ecModel_batch (Yeast-Species-GEMs, ec_yHMPu5000034710_Kluyveromyces_dobzhanskii_GEM): Longevity regulating pathway - multiple species
Organism: an organism that the file does not name
9 reactions and 9 genes.

- ATP => 3',5'-cyclic AMP + diphosphate in the cytoplasm. adenylate cyclase (EC 4.6.1.1), encoded by CYR1.
- H2O + nicotinamide => ammonium + nicotinate in the cytoplasm. nicotinamidase (EC 3.5.1.19), encoded by PNC1.
- 2 hydrogen peroxide + 2.2222e-09 prot_A0A0A8L4D5 => 2 H2O + oxygen in the cytoplasm. catalase (No1), encoded by CTT1.
- 2 hydrogen peroxide [peroxisome] + 2.2222e-09 prot_A0A0A8L6D6 [cytoplasm] => 2 H2O [peroxisome] + oxygen [peroxisome]. catalase (No1), encoded by CTA1.
- H2O + NAD => pmet_r_0767 in the nucleus. NAD nucleosidase nuclear (arm), encoded by SIR2 or HST4 or HST1 or HST3 or HST2.
- pmet_r_0767 [nucleus] + 2.0129e-05 prot_A0A0A8LAG7 [cytoplasm] => ADP-ribose [nucleus] + H+ [nucleus] + nicotinamide [nucleus]. NAD nucleosidase nuclear (No1), encoded by SIR2.
- pmet_r_0767 [nucleus] + 2.0129e-05 prot_A0A0A8L730 [cytoplasm] => ADP-ribose [nucleus] + H+ [nucleus] + nicotinamide [nucleus]. NAD nucleosidase nuclear (No2), encoded by HST4.
- pmet_r_0767 [nucleus] + 2.0129e-05 prot_A0A0A8KZ53 [cytoplasm] => ADP-ribose [nucleus] + H+ [nucleus] + nicotinamide [nucleus]. NAD nucleosidase nuclear (No3), encoded by HST3.
- pmet_r_0767 [nucleus] + 2.0129e-05 prot_A0A0A8LAB3 [cytoplasm] => ADP-ribose [nucleus] + H+ [nucleus] + nicotinamide [nucleus]. NAD nucleosidase nuclear (No4), encoded by HST2.